One subsystem of AGORA2 Acinetobacter baumannii ABNIH16, a genome-scale metabolic model of Acinetobacter baumannii ABNIH16, version 2.01: 9 reactions and 8 genes.

reaction | equation | compartment | EC | gene rule | PMID
Ferrochelatase, Cytosol | Fe2+ + Protoporphyrin -> 2 H+ + Protoheme | cytosol | - | ABNIH16_RS22480 | -
Heme O synthase | Farnesyl diphosphate + H2O + Protoheme -> Heme O + Diphosphate | cytosol | 2.5.1.- | ABNIH16_RS25400 | -
glutamate-1-semialdehyde aminotransferase | L-Glutamate 1-semialdehyde <-> 5-Amino-4-oxopentanoate | cytosol | 5.4.3.8 | ABNIH16_RS23260 | -
Porphobilinogen Synthase | 2 5-Amino-4-oxopentanoate -> 2 H2O + H+ + Porphobilinogen | cytosol | 4.2.1.24 | ABNIH16_RS32120 | -
Hydroxymethylbilane Synthase | H2O + 4 Porphobilinogen -> Hydroxymethylbilane + 4 Ammonium | cytosol | 2.5.1.61, 4.3.1.8 | ABNIH16_RS29605 | -
Uroporphyrinogen-Iii Synthase | Hydroxymethylbilane -> H2O + Uroporphyrinogen III | cytosol | 4.2.1.75 | ABNIH16_RS29600 | -
Uroporphyrinogen Decarboxylase (Uroporphyrinogen Iii) | 4 H+ + Uroporphyrinogen III -> 4 CO2 + Coproporphyrinogen III | cytosol | 4.1.1.37 | ABNIH16_RS39205 | -
Coproporphyrinogen Oxidase (O2 Required) | Coproporphyrinogen III + 2 H+ + O2 -> 2 CO2 + 2 H2O + Protoporphyrinogen IX | cytosol | 1.3.3.3 | ABNIH16_RS21560 | -
uroporphyrinogen decarboxylase (uroporphyrinogen I) | UroporphyrinogenI + 4 H+ -> 4 CO2 + Coproporphyrinogen I | cytosol | 4.1.1.37 | ABNIH16_RS39205 | -

Genes: ABNIH16_RS21560, ABNIH16_RS22480, ABNIH16_RS23260, ABNIH16_RS25400, ABNIH16_RS29605, ABNIH16_RS32120, ABNIH16_RS29600, ABNIH16_RS39205

Subsystem: Heme synthesis